Fatty acid degradation - Escherichia coli O55:H7 CB9615 (EPEC)
KEGG pathway eok00071
Organism: Escherichia coli O55:H7 CB9615 (EPEC) (Prokaryotes > Bacteria > Enterobacteria > Escherichia)
Genes are placed on KEGG's reference pathway by orthology. The organism may not use every step.
Class: Metabolism > Lipid metabolism

beta-Oxidation (module M00087, complete in this genome)
1. Palmitoyl-CoA => trans-Hexadec-2-enoyl-CoA. Palmitoyl-CoA + FAD <=> trans-Hexadec-2-enoyl-CoA + FADH2 (R01279, EC 1.3.99.-). Catalysed by acyl-CoA dehydrogenase: fadE (G2583_0257).
2. trans-Hexadec-2-enoyl-CoA <=> (S)-3-Hydroxyhexadecanoyl-CoA. (S)-3-Hydroxyhexadecanoyl-CoA <=> trans-Hexadec-2-enoyl-CoA + H2O (R04738, EC 4.2.1.17). Catalysed by 3-hydroxyacyl-CoA dehydrogenase / enoyl-CoA hydratase / 3-hydroxybutyryl-CoA epimerase: fadJ (G2583_2877); 3-hydroxyacyl-CoA dehydrogenase / enoyl-CoA hydratase / 3-hydroxybutyryl-CoA epimerase / enoyl-CoA isomerase: fadB (G2583_4644).
3. (S)-3-Hydroxyhexadecanoyl-CoA <=> 3-Oxopalmitoyl-CoA. (S)-3-Hydroxyhexadecanoyl-CoA + NAD+ <=> 3-Oxopalmitoyl-CoA + NADH + H+ (R04737, EC 1.1.1.35). Catalysed by 3-hydroxyacyl-CoA dehydrogenase / enoyl-CoA hydratase / 3-hydroxybutyryl-CoA epimerase: fadJ; 3-hydroxyacyl-CoA dehydrogenase / enoyl-CoA hydratase / 3-hydroxybutyryl-CoA epimerase / enoyl-CoA isomerase: fadB.
4. 3-Oxopalmitoyl-CoA <=> Tetradecanoyl-CoA + Acetyl-CoA. Tetradecanoyl-CoA + Acetyl-CoA <=> CoA + 3-Oxopalmitoyl-CoA (R03991, EC 2.3.1.16). Catalysed by acetyl-CoA acyltransferase: fadI (G2583_2878), fadA (G2583_4643).
5. Tetradecanoyl-CoA => trans-Tetradec-2-enoyl-CoA. Tetradecanoyl-CoA + FAD <=> trans-Tetradec-2-enoyl-CoA + FADH2 (R03990, EC 1.3.99.-). Catalysed by acyl-CoA dehydrogenase: fadE.
6. trans-Tetradec-2-enoyl-CoA <=> (S)-3-Hydroxytetradecanoyl-CoA. (S)-3-Hydroxytetradecanoyl-CoA <=> trans-Tetradec-2-enoyl-CoA + H2O (R04740, EC 4.2.1.17). Catalysed by 3-hydroxyacyl-CoA dehydrogenase / enoyl-CoA hydratase / 3-hydroxybutyryl-CoA epimerase: fadJ; 3-hydroxyacyl-CoA dehydrogenase / enoyl-CoA hydratase / 3-hydroxybutyryl-CoA epimerase / enoyl-CoA isomerase: fadB.
7. (S)-3-Hydroxytetradecanoyl-CoA <=> 3-Oxotetradecanoyl-CoA. (S)-3-Hydroxytetradecanoyl-CoA + NAD+ <=> 3-Oxotetradecanoyl-CoA + NADH (R04739, EC 1.1.1.35). Catalysed by 3-hydroxyacyl-CoA dehydrogenase / enoyl-CoA hydratase / 3-hydroxybutyryl-CoA epimerase: fadJ; 3-hydroxyacyl-CoA dehydrogenase / enoyl-CoA hydratase / 3-hydroxybutyryl-CoA epimerase / enoyl-CoA isomerase: fadB.
8. 3-Oxotetradecanoyl-CoA <=> Lauroyl-CoA + Acetyl-CoA. Lauroyl-CoA + Acetyl-CoA <=> CoA + 3-Oxotetradecanoyl-CoA (R03858, EC 2.3.1.16). Catalysed by acetyl-CoA acyltransferase: fadI, fadA.
9. Lauroyl-CoA => 2-trans-Dodecenoyl-CoA. Lauroyl-CoA + FAD <=> 2-trans-Dodecenoyl-CoA + FADH2 (R03857, EC 1.3.99.-). Catalysed by acyl-CoA dehydrogenase: fadE.
10. 2-trans-Dodecenoyl-CoA <=> (S)-3-Hydroxydodecanoyl-CoA. (S)-3-Hydroxydodecanoyl-CoA <=> 2-trans-Dodecenoyl-CoA + H2O (R04170, EC 4.2.1.17). Catalysed by 3-hydroxyacyl-CoA dehydrogenase / enoyl-CoA hydratase / 3-hydroxybutyryl-CoA epimerase: fadJ; 3-hydroxyacyl-CoA dehydrogenase / enoyl-CoA hydratase / 3-hydroxybutyryl-CoA epimerase / enoyl-CoA isomerase: fadB.
11. (S)-3-Hydroxydodecanoyl-CoA <=> 3-Oxododecanoyl-CoA. (S)-3-Hydroxydodecanoyl-CoA + NAD+ <=> 3-Oxododecanoyl-CoA + NADH + H+ (R04741, EC 1.1.1.35). Catalysed by 3-hydroxyacyl-CoA dehydrogenase / enoyl-CoA hydratase / 3-hydroxybutyryl-CoA epimerase: fadJ; 3-hydroxyacyl-CoA dehydrogenase / enoyl-CoA hydratase / 3-hydroxybutyryl-CoA epimerase / enoyl-CoA isomerase: fadB.
12. 3-Oxododecanoyl-CoA <=> Decanoyl-CoA + Acetyl-CoA. Decanoyl-CoA + Acetyl-CoA <=> CoA + 3-Oxododecanoyl-CoA (R04742, EC 2.3.1.16). Catalysed by acetyl-CoA acyltransferase: fadI, fadA.
13. Decanoyl-CoA => trans-Dec-2-enoyl-CoA. Decanoyl-CoA + FAD <=> trans-Dec-2-enoyl-CoA + FADH2 (R04754, EC 1.3.99.-). Catalysed by acyl-CoA dehydrogenase: fadE.
14. trans-Dec-2-enoyl-CoA <=> (S)-Hydroxydecanoyl-CoA. (S)-Hydroxydecanoyl-CoA <=> trans-Dec-2-enoyl-CoA + H2O (R04744, EC 4.2.1.17). Catalysed by 3-hydroxyacyl-CoA dehydrogenase / enoyl-CoA hydratase / 3-hydroxybutyryl-CoA epimerase: fadJ; 3-hydroxyacyl-CoA dehydrogenase / enoyl-CoA hydratase / 3-hydroxybutyryl-CoA epimerase / enoyl-CoA isomerase: fadB.
15. (S)-Hydroxydecanoyl-CoA <=> 3-Oxodecanoyl-CoA. Reaction R04743. No gene is listed for this step.
16. 3-Oxodecanoyl-CoA <=> Octanoyl-CoA + Acetyl-CoA. Octanoyl-CoA + Acetyl-CoA <=> CoA + 3-Oxodecanoyl-CoA (R03778, EC 2.3.1.16). Catalysed by acetyl-CoA acyltransferase: fadI, fadA.
17. Octanoyl-CoA => trans-Oct-2-enoyl-CoA. Octanoyl-CoA + FAD <=> trans-Oct-2-enoyl-CoA + FADH2 (R03777, EC 1.3.99.-). Catalysed by acyl-CoA dehydrogenase: fadE.
18. trans-Oct-2-enoyl-CoA <=> (S)-3-Hydroxyoctanoyl-CoA. (S)-3-Hydroxyoctanoyl-CoA <=> trans-Oct-2-enoyl-CoA + H2O (R04746, EC 4.2.1.17). Catalysed by 3-hydroxyacyl-CoA dehydrogenase / enoyl-CoA hydratase / 3-hydroxybutyryl-CoA epimerase: fadJ; 3-hydroxyacyl-CoA dehydrogenase / enoyl-CoA hydratase / 3-hydroxybutyryl-CoA epimerase / enoyl-CoA isomerase: fadB.
19. (S)-3-Hydroxyoctanoyl-CoA <=> 3-Oxooctanoyl-CoA. (S)-3-Hydroxyoctanoyl-CoA + NAD+ <=> 3-Oxooctanoyl-CoA + NADH + H+ (R04745, EC 1.1.1.35). Catalysed by 3-hydroxyacyl-CoA dehydrogenase / enoyl-CoA hydratase / 3-hydroxybutyryl-CoA epimerase: fadJ; 3-hydroxyacyl-CoA dehydrogenase / enoyl-CoA hydratase / 3-hydroxybutyryl-CoA epimerase / enoyl-CoA isomerase: fadB.
20. 3-Oxooctanoyl-CoA <=> Hexanoyl-CoA + Acetyl-CoA. Hexanoyl-CoA + Acetyl-CoA <=> CoA + 3-Oxooctanoyl-CoA (R04747, EC 2.3.1.16). Catalysed by acetyl-CoA acyltransferase: fadI, fadA.
21. Hexanoyl-CoA => trans-Hex-2-enoyl-CoA. Hexanoyl-CoA + FAD <=> trans-Hex-2-enoyl-CoA + FADH2 (R04751, EC 1.3.99.-). Catalysed by acyl-CoA dehydrogenase: fadE.
22. trans-Hex-2-enoyl-CoA <=> (S)-Hydroxyhexanoyl-CoA. (S)-Hydroxyhexanoyl-CoA <=> trans-Hex-2-enoyl-CoA + H2O (R04749, EC 4.2.1.17). Catalysed by 3-hydroxyacyl-CoA dehydrogenase / enoyl-CoA hydratase / 3-hydroxybutyryl-CoA epimerase: fadJ; 3-hydroxyacyl-CoA dehydrogenase / enoyl-CoA hydratase / 3-hydroxybutyryl-CoA epimerase / enoyl-CoA isomerase: fadB.
23. (S)-Hydroxyhexanoyl-CoA <=> 3-Oxohexanoyl-CoA. (S)-Hydroxyhexanoyl-CoA + NAD+ <=> 3-Oxohexanoyl-CoA + NADH + H+ (R04748, EC 1.1.1.35). Catalysed by 3-hydroxyacyl-CoA dehydrogenase / enoyl-CoA hydratase / 3-hydroxybutyryl-CoA epimerase: fadJ; 3-hydroxyacyl-CoA dehydrogenase / enoyl-CoA hydratase / 3-hydroxybutyryl-CoA epimerase / enoyl-CoA isomerase: fadB.
24. 3-Oxohexanoyl-CoA <=> Butanoyl-CoA + Acetyl-CoA. Acetyl-CoA + Butanoyl-CoA <=> CoA + 3-Oxohexanoyl-CoA (R01177, EC 2.3.1.16, 2.3.1.9). Catalysed by acetyl-CoA C-acetyltransferase: yqeF (G2583_3501); acetyl-CoA acyltransferase: fadI, fadA.
25. Butanoyl-CoA => Crotonoyl-CoA. Butanoyl-CoA + FAD <=> FADH2 + Crotonoyl-CoA (R01175, EC 1.3.99.-). Catalysed by acyl-CoA dehydrogenase: fadE.
26. Crotonoyl-CoA <=> (S)-3-Hydroxybutanoyl-CoA. (S)-3-Hydroxybutanoyl-CoA <=> Crotonoyl-CoA + H2O (R03026, EC 4.2.1.17). Catalysed by 3-hydroxyacyl-CoA dehydrogenase / enoyl-CoA hydratase / 3-hydroxybutyryl-CoA epimerase: fadJ; 3-hydroxyacyl-CoA dehydrogenase / enoyl-CoA hydratase / 3-hydroxybutyryl-CoA epimerase / enoyl-CoA isomerase: fadB.
27. (S)-3-Hydroxybutanoyl-CoA <=> Acetoacetyl-CoA. (S)-3-Hydroxybutanoyl-CoA + NAD+ <=> Acetoacetyl-CoA + NADH + H+ (R01975, EC 1.1.1.35). Catalysed by 3-hydroxyacyl-CoA dehydrogenase / enoyl-CoA hydratase / 3-hydroxybutyryl-CoA epimerase: fadJ; 3-hydroxyacyl-CoA dehydrogenase / enoyl-CoA hydratase / 3-hydroxybutyryl-CoA epimerase / enoyl-CoA isomerase: fadB.
28. Acetoacetyl-CoA <=> Acetyl-CoA. 2 Acetyl-CoA <=> CoA + Acetoacetyl-CoA (R00238, EC 2.3.1.16, 2.3.1.9). Catalysed by acetyl-CoA C-acetyltransferase: yqeF; acetyl-CoA acyltransferase: fadI, fadA.

Further reactions
- Hexadecanoic acid <=> Palmitoyl-CoA. ATP + Hexadecanoic acid + CoA <=> AMP + Palmitoyl-CoA + Diphosphate (R01280, EC 6.2.1.3). Catalysed by long-chain-fatty-acid---CoA ligase: fadD (G2583_2253).
- (S)-3-Hydroxybutanoyl-CoA <=> (R)-3-Hydroxybutanoyl-CoA (R03276, EC 5.1.2.3). Catalysed by 3-hydroxyacyl-CoA dehydrogenase / enoyl-CoA hydratase / 3-hydroxybutyryl-CoA epimerase: fadJ; 3-hydroxyacyl-CoA dehydrogenase / enoyl-CoA hydratase / 3-hydroxybutyryl-CoA epimerase / enoyl-CoA isomerase: fadB.
- Acyl-carrier protein + Long-chain fatty acid <=> Long-chain acyl-[acyl-carrier protein]. ATP + Long-chain fatty acid + Acyl-carrier protein <=> AMP + Diphosphate + Long-chain acyl-[acyl-carrier protein] (R01406, EC 6.2.1.20). Catalysed by acyl-[acyl-carrier-protein]-phospholipid O-acyltransferase / long-chain-fatty-acid--[acyl-carrier-protein] ligase: aas (G2583_3491).
- cis,cis-3,6-Dodecadienoyl-CoA <=> trans,cis-Lauro-2,6-dienoyl-CoA (R04756, EC 5.3.3.8). Catalysed by 3-hydroxyacyl-CoA dehydrogenase / enoyl-CoA hydratase / 3-hydroxybutyryl-CoA epimerase / enoyl-CoA isomerase: fadB.
- Primary alcohol <=> Aldehyde. Primary alcohol + NAD+ <=> Aldehyde + NADH + H+ (R00623, EC 1.1.1.1). Catalysed by S-(hydroxymethyl)glutathione dehydrogenase / alcohol dehydrogenase: frmA (G2583_0469); acetaldehyde dehydrogenase / alcohol dehydrogenase: adhE (G2583_1513); alcohol dehydrogenase, propanol-preferring: adhP (G2583_1841); alcohol dehydrogenase: yiaY (G2583_4325).
- Oxidized rubredoxin => Reduced rubredoxin. 2 Reduced rubredoxin + NAD+ + H+ <=> 2 Oxidized rubredoxin + NADH (R02000, EC 1.18.1.3). Catalysed by 3-phenylpropionate/trans-cinnamate dioxygenase ferredoxin reductase component: hcaD (G2583_3072).

Compounds on the reference map, across all species
CoA; Acetyl-CoA; Aldehyde; Butanoyl-CoA; Palmitoyl-CoA; Fatty acid; Primary alcohol; Acyl-carrier protein; Hexadecanoic acid; Acetoacetyl-CoA; Reduced rubredoxin; Oxidized rubredoxin; Glutarate; Hexadecanal; Glutaryl-CoA; Long-chain fatty acid; 1-Hexadecanol; Crotonoyl-CoA; (S)-3-Hydroxybutanoyl-CoA; Alkane; Lauroyl-CoA; Octanoyl-CoA; Tetradecanoyl-CoA; L-Palmitoylcarnitine; 2-trans-Dodecenoyl-CoA; omega-Hydroxy fatty acid; (R)-3-Hydroxybutanoyl-CoA; alpha-Hydroxy fatty acid; (S)-3-Hydroxyhexadecanoyl-CoA; 3-Oxopalmitoyl-CoA; (S)-3-Hydroxytetradecanoyl-CoA; 3-Oxotetradecanoyl-CoA; (S)-3-Hydroxydodecanoyl-CoA; 3-Oxododecanoyl-CoA; (S)-Hydroxydecanoyl-CoA; 3-Oxodecanoyl-CoA; (S)-3-Hydroxyoctanoyl-CoA; 3-Oxooctanoyl-CoA; (S)-Hydroxyhexanoyl-CoA; 3-Oxohexanoyl-CoA; Hexanoyl-CoA; trans-Hex-2-enoyl-CoA; trans-Hexadec-2-enoyl-CoA; trans-Tetradec-2-enoyl-CoA; Decanoyl-CoA; trans-Dec-2-enoyl-CoA; trans-Oct-2-enoyl-CoA; trans,cis-Lauro-2,6-dienoyl-CoA; cis,cis-3,6-Dodecadienoyl-CoA; Long-chain acyl-[acyl-carrier protein]

Modules complete in this genome
- beta-Oxidation, acyl-CoA synthesis (M00086)
- beta-Oxidation (M00087)

Related pathways
- Citrate cycle (TCA cycle); Fatty acid biosynthesis; Glycerolipid metabolism; Glyoxylate and dicarboxylate metabolism; Butanoate metabolism
